SRR9206146.asm1 (Gibbons-Lab/2021_microbiome_course_data): Oxidoreduction of electron transfer metabolites
Organism: an organism or community that the file does not name
3 reactions and 4 genes.
The model file names no subsystems; reactions are grouped by the subsystem or pathway that their identifiers have in BiGG, VMH, KEGG or MetaCyc, so a group may be only a fragment of its pathway.

reaction | equation | compartment | EC | gene rule | PMID
FNRR3 | Oxidized ferredoxin + Hydrogen -> Reduced ferredoxin + 2 H+ | cytosol | - | k141_134_32 or k141_194_59 | -
NADH6: NADH dehydrogenase (ubiquinone-8 & 3.5 protons) | 4.5 H+ [cytosol] + NADH [cytosol] + Ubiquinone-8 [cytosol] -> 3.5 H+ [extracellular space] + NAD+ [cytosol] + Ubiquinol-8 [cytosol] | several | 1.6.5.3 | k141_194_58 and k141_194_59 and k141_194_60 | -
SSCOARy: Succinyl-coA reductase (NADPH) | H+ + NADPH + Succinyl-CoA <-> CoA + NADP+ + Succinic semialdehyde | cytosol | 1.2.1.76 | - | -